Pathway: Nucleotide metabolism - Desulfatibacillum aliphaticivorans
KEGG pathway dal01232
Organism: Desulfatibacillum aliphaticivorans (Prokaryotes > Bacteria > Thermodesulfobacteriota > Desulfatibacillum)
The steps and any description are KEGG's general ones. This genome's genes are matched to them by orthology.
Class: Pathway map

## Guanine ribonucleotide biosynthesis, IMP => GDP,GTP (module M00050, complete in this genome)
1. IMP => Xanthosine 5'-phosphate. IMP + NAD+ + H2O <=> Xanthosine 5'-phosphate + NADH + H+ (R01130, EC 1.1.1.205). Catalysed by IMP dehydrogenase: Dalk_0931.
2. Xanthosine 5'-phosphate => GMP. ATP + Xanthosine 5'-phosphate + Ammonia <=> AMP + Diphosphate + GMP (R01230, EC 6.3.5.2). Catalysed by GMP synthase (glutamine-hydrolysing): Dalk_0117, Dalk_4505. Alternatively: ATP + Xanthosine 5'-phosphate + L-Glutamine + H2O <=> AMP + Diphosphate + GMP + L-Glutamate (R01231, EC 6.3.5.2). Catalysed by GMP synthase (glutamine-hydrolysing): Dalk_0117, Dalk_4505.
3. GMP <=> GDP. ATP + GMP <=> ADP + GDP (R00332, EC 2.7.4.8). Catalysed by guanylate kinase: Dalk_1932.
4. GDP <=> GTP. ATP + GDP <=> ADP + GTP (R00330, EC 2.7.4.6). Catalysed by nucleoside-diphosphate kinase: Dalk_0390.

## Pyrimidine ribonucleotide biosynthesis, UMP => UDP/UTP,CDP/CTP (module M00052, complete in this genome)
1. UMP <=> UDP. ATP + UMP <=> ADP + UDP (R00158, EC 2.7.4.22). Catalysed by uridylate kinase: Dalk_3163.
2. UDP <=> UTP. ATP + UDP <=> ADP + UTP (R00156, EC 2.7.4.6). Catalysed by nucleoside-diphosphate kinase: Dalk_0390.
3. UTP => CTP. ATP + UTP + Ammonia <=> ADP + Orthophosphate + CTP (R00571, EC 6.3.4.2). Catalysed by CTP synthase: Dalk_0804. Alternatively: ATP + UTP + L-Glutamine + H2O <=> ADP + Orthophosphate + CTP + L-Glutamate (R00573, EC 6.3.4.2). Catalysed by CTP synthase: Dalk_0804.
4. CTP <=> CDP. ATP + CDP <=> ADP + CTP (R00570, EC 2.7.4.6). Catalysed by nucleoside-diphosphate kinase: Dalk_0390.

## Adenine ribonucleotide biosynthesis, IMP => ADP,ATP (module M00049, complete in this genome)
1. IMP => N6-(1,2-Dicarboxyethyl)-AMP. GTP + IMP + L-Aspartate <=> GDP + Orthophosphate + N6-(1,2-Dicarboxyethyl)-AMP (R01135, EC 6.3.4.4). Catalysed by adenylosuccinate synthase: Dalk_2837.
2. N6-(1,2-Dicarboxyethyl)-AMP => AMP. N6-(1,2-Dicarboxyethyl)-AMP <=> Fumarate + AMP (R01083, EC 4.3.2.2). Catalysed by adenylosuccinate lyase: Dalk_1188.
3. AMP <=> ADP. ATP + AMP <=> 2 ADP (R00127, EC 2.7.4.3). Catalysed by adenylate kinase: Dalk_0202.
4. ADP <=> ATP. ATP + NDP <=> ADP + Nucleoside triphosphate (R00331, EC 2.7.4.6). Catalysed by nucleoside-diphosphate kinase: Dalk_0390.

## Deoxyribonucleotide biosynthesis, ADP/GDP/CDP/UDP => dATP/dGTP/dCTP/dUTP (module M00053, partly present)
1. ADP => dADP. dADP + Thioredoxin disulfide + H2O <=> Thioredoxin + ADP (R02017, EC 1.17.4.1). Catalysed by ribonucleoside-diphosphate reductase alpha chain: Dalk_0926.
2. dADP <=> dATP. ATP + dADP <=> ADP + dATP (R01137, EC 2.7.4.6). Catalysed by nucleoside-diphosphate kinase: Dalk_0390.
3. New starting compound: GDP => dGDP. dGDP + Thioredoxin disulfide + H2O <=> GDP + Thioredoxin (R02019, EC 1.17.4.1). Catalysed by ribonucleoside-diphosphate reductase alpha chain: Dalk_0926.
4. dGDP <=> dGTP. ATP + dGDP <=> ADP + dGTP (R01857, EC 2.7.4.6). Catalysed by nucleoside-diphosphate kinase: Dalk_0390.
5. New starting compound: CDP => dCDP. dCDP + Thioredoxin disulfide + H2O <=> Thioredoxin + CDP (R02024, EC 1.17.4.1). Catalysed by ribonucleoside-diphosphate reductase alpha chain: Dalk_0926.
6. dCDP <=> dCTP. ATP + dCDP <=> ADP + dCTP (R02326, EC 2.7.4.6). Catalysed by nucleoside-diphosphate kinase: Dalk_0390.
7. New starting compound: UDP <=> dUDP. dUDP + Thioredoxin disulfide + H2O <=> Thioredoxin + UDP (R02018, EC 1.17.4.1). Catalysed by ribonucleoside-diphosphate reductase alpha chain: Dalk_0926.
8. dUDP <=> dUTP. ATP + dUDP <=> ADP + dUTP (R02331, EC 2.7.4.6). Catalysed by nucleoside-diphosphate kinase: Dalk_0390.

## Pyrimidine deoxyribonucleotide biosynthesis, UDP => dTTP (module M00938, partly present)
1. UDP <=> dUDP. Reaction R02018 (Dalk_0926), as in step 7 of module M00053.
2. dUDP <=> dUTP. Reaction R02331 (Dalk_0390), as in step 8 of module M00053.
3. dUTP => dUMP. dUTP + H2O <=> dUMP + Diphosphate (R02100, EC 3.6.1.23). Catalysed by dUTP diphosphatase: Dalk_4745.
4. dUMP => dTMP. dUMP + 5,10-Methylenetetrahydrofolate <=> Dihydrofolate + dTMP (R02101, EC 2.1.1.45). Catalysed by thymidylate synthase: Dalk_4147.
5. dTMP => dTDP. ATP + dTMP <=> ADP + dTDP (R02094, EC 2.7.4.9). Catalysed by dTMP kinase: Dalk_3821.
6. dTDP <=> dTTP. ATP + dTDP <=> ADP + dTTP (R02093, EC 2.7.4.6). Catalysed by nucleoside-diphosphate kinase: Dalk_0390.

## Adenine ribonucleotide degradation, AMP => Urate (module M00958, partly present)
1. AMP => IMP. Reaction R00181. No gene is listed for this step.
2. IMP => Inosine. IMP + H2O <=> Inosine + Orthophosphate (R01126, EC 3.1.3.5). Catalysed by 5'/3'-nucleotidase: Dalk_3823; 5'-nucleotidase / UDP-sugar diphosphatase: Dalk_5285.
3. From the substrate of step 1: AMP => Adenosine. AMP + H2O <=> Adenosine + Orthophosphate (R00183, EC 3.1.3.5). Catalysed by 5'/3'-nucleotidase: Dalk_3823; 5'-nucleotidase / UDP-sugar diphosphatase: Dalk_5285.
4. Adenosine => Inosine. Adenosine + H2O <=> Inosine + Ammonia (R01560, EC 3.5.4.4). Catalysed by adenosine deaminase: Dalk_0515; purine-nucleoside/S-methyl-5'-thioadenosine phosphorylase / adenosine deaminase: Dalk_1940.
5. Inosine <=> Hypoxanthine. Inosine + Orthophosphate <=> Hypoxanthine + alpha-D-Ribose 1-phosphate (R01863, EC 2.4.2.1). Catalysed by purine-nucleoside phosphorylase: Dalk_5015; purine-nucleoside/S-methyl-5'-thioadenosine phosphorylase / adenosine deaminase: Dalk_1940.
6. Hypoxanthine => Xanthine. Reaction R01768 or R01769. No gene is listed for this step.
7. Xanthine => Urate. Reaction R02103 or R02107. No gene is listed for this step.

## Guanine ribonucleotide degradation, GMP => Urate (module M00959, partly present)
1. GMP => Guanosine. GMP + H2O <=> Guanosine + Orthophosphate (R01227, EC 3.1.3.5). Catalysed by 5'/3'-nucleotidase: Dalk_3823; 5'-nucleotidase / UDP-sugar diphosphatase: Dalk_5285.
2. Guanosine <=> Guanine. Guanosine + Orthophosphate <=> Guanine + alpha-D-Ribose 1-phosphate (R02147, EC 2.4.2.1). Catalysed by purine-nucleoside phosphorylase: Dalk_5015; purine-nucleoside/S-methyl-5'-thioadenosine phosphorylase / adenosine deaminase: Dalk_1940.
3. Guanine => Xanthine. Reaction R01676. No gene is listed for this step.
4. Xanthine => Urate. Reaction R02103 or R02107. No gene is listed for this step.

## Further reactions
- Adenine => Hypoxanthine. Adenine + H2O <=> Hypoxanthine + Ammonia (R01244, EC 3.5.4.2). Catalysed by adenine deaminase: Dalk_3756.
- Hypoxanthine => IMP. IMP + Diphosphate <=> Hypoxanthine + 5-Phospho-alpha-D-ribose 1-diphosphate (R01132, EC 2.4.2.8). Catalysed by hypoxanthine phosphoribosyltransferase: Dalk_3240.
- dGTP => Deoxyguanosine. dGTP + H2O <=> Deoxyguanosine + Triphosphate (R01856, EC 3.1.5.1). Catalysed by dGTPase: Dalk_0287, Dalk_4002.
- dGMP => Deoxyguanosine. dGMP + H2O <=> Deoxyguanosine + Orthophosphate (R01968, EC 3.1.3.5). Catalysed by 5'/3'-nucleotidase: Dalk_3823; 5'-nucleotidase / UDP-sugar diphosphatase: Dalk_5285.
- Deoxyguanosine <=> Guanine. Deoxyguanosine + Orthophosphate <=> Guanine + 2-Deoxy-D-ribose 1-phosphate (R01969, EC 2.4.2.1). Catalysed by purine-nucleoside phosphorylase: Dalk_5015.
- Guanine => GMP. GMP + Diphosphate <=> Guanine + 5-Phospho-alpha-D-ribose 1-diphosphate (R01229, EC 2.4.2.8). Catalysed by hypoxanthine phosphoribosyltransferase: Dalk_3240.
- dGMP <=> dGDP. ATP + dGMP <=> ADP + dGDP (R02090, EC 2.7.4.8). Catalysed by guanylate kinase: Dalk_1932.
- UMP => Uridine. UMP + H2O <=> Uridine + Orthophosphate (R00963, EC 3.1.3.5). Catalysed by 5'/3'-nucleotidase: Dalk_3823; 5'-nucleotidase / UDP-sugar diphosphatase: Dalk_5285.
- CMP => Cytidine. CMP + H2O <=> Cytidine + Orthophosphate (R00511, EC 3.1.3.5). Catalysed by 5'/3'-nucleotidase: Dalk_3823; 5'-nucleotidase / UDP-sugar diphosphatase: Dalk_5285.
- CMP <=> CDP. ATP + CMP <=> ADP + CDP (R00512, EC 2.7.4.25). Catalysed by CMP/dCMP kinase: Dalk_0934.
- dCMP => dUMP. dCMP + H2O <=> dUMP + Ammonia (R01663, EC 3.5.4.12). Catalysed by dCMP deaminase: Dalk_0201.
- dUMP => dUDP. ATP + dUMP <=> ADP + dUDP (R02098, EC 2.7.4.9). Catalysed by dTMP kinase: Dalk_3821.
- dUMP => Deoxyuridine. dUMP + H2O <=> Deoxyuridine + Orthophosphate (R02102, EC 3.1.3.5). Catalysed by 5'/3'-nucleotidase: Dalk_3823; 5'-nucleotidase / UDP-sugar diphosphatase: Dalk_5285.
- dCMP => Deoxycytidine. dCMP + H2O <=> Deoxycytidine + Orthophosphate (R01664, EC 3.1.3.5). Catalysed by 5'/3'-nucleotidase: Dalk_3823; 5'-nucleotidase / UDP-sugar diphosphatase: Dalk_5285.
- dCMP <=> dCDP. ATP + dCMP <=> ADP + dCDP (R01665, EC 2.7.4.25). Catalysed by CMP/dCMP kinase: Dalk_0934.
- dTMP => Thymidine. dTMP + H2O <=> Thymidine + Orthophosphate (R01569, EC 3.1.3.5). Catalysed by 5'/3'-nucleotidase: Dalk_3823; 5'-nucleotidase / UDP-sugar diphosphatase: Dalk_5285.
- dTTP => dTMP. dTTP + H2O <=> dTMP + Diphosphate (R11323, EC 3.6.1.9, 3.6.1.-). Catalysed by nucleoside triphosphate diphosphatase: Dalk_3650; nucleoside triphosphate pyrophosphatase: Dalk_0395.
- Adenosine <=> Adenine. Adenosine + Orthophosphate <=> Adenine + alpha-D-Ribose 1-phosphate (R01561, EC 2.4.2.1). Catalysed by purine-nucleoside phosphorylase: Dalk_5015; purine-nucleoside/S-methyl-5'-thioadenosine phosphorylase / adenosine deaminase: Dalk_1940.
- Xanthine => Xanthosine 5'-phosphate. Xanthosine 5'-phosphate + Diphosphate <=> Xanthine + 5-Phospho-alpha-D-ribose 1-diphosphate (R02142, EC 2.4.2.8). Catalysed by hypoxanthine phosphoribosyltransferase: Dalk_3240.
- Xanthosine 5'-phosphate => Xanthosine. Xanthosine 5'-phosphate + H2O <=> Xanthosine + Orthophosphate (R02719, EC 3.1.3.5). Catalysed by 5'/3'-nucleotidase: Dalk_3823; 5'-nucleotidase / UDP-sugar diphosphatase: Dalk_5285.
- Xanthosine <=> Xanthine. Xanthosine + Orthophosphate <=> Xanthine + alpha-D-Ribose 1-phosphate (R02297, EC 2.4.2.1). Catalysed by purine-nucleoside phosphorylase: Dalk_5015.
- ATP => AMP. ATP + H2O <=> AMP + Diphosphate (R00087, EC 3.6.1.9). Catalysed by nucleoside triphosphate diphosphatase: Dalk_3650.
- ATP => dATP. ATP + Formate <=> dATP + CO2 + H2O (R11634, EC 1.1.98.6). Catalysed by ribonucleoside-triphosphate reductase (formate): Dalk_2312.
- GTP => GMP. GTP + H2O <=> GMP + Diphosphate (R00426, EC 3.6.1.9). Catalysed by nucleoside triphosphate diphosphatase: Dalk_3650.
- GTP => dGTP. GTP + Formate <=> dGTP + CO2 + H2O (R11633, EC 1.1.98.6). Catalysed by ribonucleoside-triphosphate reductase (formate): Dalk_2312.
- UTP => UMP. UTP + H2O <=> UMP + Diphosphate (R00662, EC 3.6.1.9, 3.6.1.-). Catalysed by nucleoside triphosphate diphosphatase: Dalk_3650; nucleoside triphosphate pyrophosphatase: Dalk_0395.
- UTP => dUTP. UTP + Formate <=> dUTP + CO2 + H2O (R11635, EC 1.1.98.6). Catalysed by ribonucleoside-triphosphate reductase (formate): Dalk_2312.
- CTP => CMP. CTP + H2O <=> CMP + Diphosphate (R00515, EC 3.6.1.9, 3.6.1.-). Catalysed by nucleoside triphosphate diphosphatase: Dalk_3650; nucleoside triphosphate pyrophosphatase: Dalk_0395.
- CTP => dCTP. CTP + Formate <=> dCTP + CO2 + H2O (R11636, EC 1.1.98.6). Catalysed by ribonucleoside-triphosphate reductase (formate): Dalk_2312.
- XTP => Xanthosine 5'-phosphate. XTP + H2O <=> Xanthosine 5'-phosphate + Diphosphate (R02720, EC 3.6.1.66). Catalysed by XTP/dITP diphosphohydrolase: Dalk_5040.
- dIDP <=> dITP. ATP + dIDP <=> ADP + dITP (R03530, EC 2.7.4.6). Catalysed by nucleoside-diphosphate kinase: Dalk_0390.
- dITP => 2'-Deoxyinosine 5'-phosphate. dITP + H2O <=> 2'-Deoxyinosine 5'-phosphate + Diphosphate (R03531, EC 3.6.1.66). Catalysed by XTP/dITP diphosphohydrolase: Dalk_5040.
- 2'-Deoxyinosine 5'-phosphate => Deoxyinosine. 2'-Deoxyinosine 5'-phosphate + H2O <=> Deoxyinosine + Orthophosphate (R12958, EC 3.1.3.5). Catalysed by 5'/3'-nucleotidase: Dalk_3823; 5'-nucleotidase / UDP-sugar diphosphatase: Dalk_5285.
- Deoxyinosine <=> Hypoxanthine. Deoxyinosine + Orthophosphate <=> Hypoxanthine + 2-Deoxy-D-ribose 1-phosphate (R02748, EC 2.4.2.1). Catalysed by purine-nucleoside phosphorylase: Dalk_5015.
- IDP <=> ITP. ATP + IDP <=> ADP + ITP (R00722, EC 2.7.4.6). Catalysed by nucleoside-diphosphate kinase: Dalk_0390.
- dAMP <=> dADP. ATP + dAMP <=> ADP + dADP (R01547, EC 2.7.4.3). Catalysed by adenylate kinase: Dalk_0202.
- dAMP => Deoxyadenosine. dAMP + H2O <=> Deoxyadenosine + Orthophosphate (R02088, EC 3.1.3.5). Catalysed by 5'/3'-nucleotidase: Dalk_3823; 5'-nucleotidase / UDP-sugar diphosphatase: Dalk_5285.
- Deoxyadenosine => Deoxyinosine. Deoxyadenosine + H2O <=> Deoxyinosine + Ammonia (R02556, EC 3.5.4.4). Catalysed by adenosine deaminase: Dalk_0515.
- Deoxyadenosine <=> Adenine. Deoxyadenosine + Orthophosphate <=> Adenine + 2-Deoxy-D-ribose 1-phosphate (R02557, EC 2.4.2.1). Catalysed by purine-nucleoside phosphorylase: Dalk_5015.

## Modules complete in this genome
- Adenine ribonucleotide biosynthesis, IMP => ADP,ATP (M00049)
- Guanine ribonucleotide biosynthesis, IMP => GDP,GTP (M00050)
- Pyrimidine ribonucleotide biosynthesis, UMP => UDP/UTP,CDP/CTP (M00052)
